One subsystem of Model Exported from COBRA Toolbox (hongzhonglu/yeast_GEM_multi_omics_analysis), a genome-scale metabolic model of Saccharomyces cerevisiae S288C: 20 reactions and 12 genes.

reaction | equation | compartment | EC | gene rule | PMID
adenosylmethionine decarboxylase | H+ + S-adenosyl-L-methionine → CO2 + S-adenosylmethioninamine | cytoplasm | - | SPE2 | -
spermidine synthase | putrescine + S-adenosylmethioninamine → 5'-S-methyl-5'-thioadenosine + H+ + spermidine | cytoplasm | - | SPE3 | -
deoxyhypusine synthase, cytosolic/mitochondrial | H2O + spermidine + ubiquinone-6 → 4-aminobutanal + trimethylenediamine + ubiquinol-6 | cytoplasm | - | DYS1 | -
spermine synthase | S-adenosylmethioninamine + spermidine → 5'-S-methyl-5'-thioadenosine + H+ + spermine | cytoplasm | - | SPE4 | -
poylamine oxidase | H2O + oxygen + spermine → 3-aminopropanal + hydrogen peroxide + spermidine | cytoplasm | - | FMS1 | -
spermidine acetyltransferase | acetyl-CoA + spermidine → CoA + H+ + N(1)-acetylspermidine | cytoplasm | - | - | -
diamine transaminase | acetyl-CoA + spermine → CoA + H+ + N(1)-acetylspermine | cytoplasm | - | PAA1 | -
L-erythro-4-hydroxyglutamate:2-oxoglutarate aminotransferase | 2-oxoglutarate + erythro-4-hydroxy-L-glutamic acid → 4-hydroxy-2-oxoglutarate + L-glutamate | cytoplasm | - | AAT2 | -
glutamate 5-kinase | ATP + L-glutamate → ADP + L-gamma-glutamyl phosphate | cytoplasm | - | PRO1 | -
glutamate-5-semialdehyde dehydrogenase | H+ + L-gamma-glutamyl phosphate + NADPH → L-glutamic 5-semialdehyde + NADP(+) + phosphate | cytoplasm | - | PRO2 | -
L-glutamate 5-semialdehyde dehydratase | L-glutamic 5-semialdehyde ⇌ 1-pyrroline-5-carboxylate + H+ + H2O | cytoplasm | - | - | -
pyrroline-5-carboxylate reductase | 1-pyrroline-5-carboxylate + 2 H+ + NADPH → L-proline + NADP(+) | cytoplasm | - | PRO3 | -
L-erythro-4-hydroxyglutamate:2-oxoglutarate aminotransferase | 2-oxoglutarate + erythro-4-hydroxy-L-glutamic acid → 4-hydroxy-2-oxoglutarate + L-glutamate | cytoplasm | - | AAT2 | -
ornithine decarboxylase | H+ + ornithine → CO2 + putrescine | cytoplasm | - | SPE1 | -
ornithine transaminase | 2-oxoglutarate + ornithine → L-glutamate + L-glutamic 5-semialdehyde | cytoplasm | - | CAR2 | -
L-1-pyrroline-3-hydroxy-5-carboxylate spontaneous conversion to L-4-hydroxyglutamate semialdehyde | 1-pyrroline-3-hydroxy-5-carboxylic acid + H+ + H2O → L-4-hydroxyglutamic semialdehyde | cytoplasm | - | - | -
R07420 | N-phosphocreatine → phosphate + creatinine | cytoplasm | - | - | -
ATP:L-arginine Nomega-phosphotransferase | ADP + H+ + N(omega)-phospho-L-arginine ⇌ ATP + L-arginine | cytoplasm | - | - | -
L-hydroxyproline reductase (NADP) | 1-pyrroline-3-hydroxy-5-carboxylic acid + 2 H+ + NADPH → NADP(+) + trans-4-hydroxy-L-proline | cytoplasm | - | PRO3 | -
trans-4-hydroxy-L-proline dehydrogenase | NAD + trans-4-hydroxy-L-proline ⇌ 1-pyrroline-3-hydroxy-5-carboxylic acid + 2 H+ + NADH | cytoplasm | - | PRO3 | -

Subsystem: Arginine and proline metabolism